A KEGG organism pathway
Organism: Burkholderia mallei 6 (Prokaryotes > Bacteria > Betaproteobacteria > Burkholderia)
Genes are placed on KEGG's reference pathway by orthology. The organism may not use every step.

## Reaction sequence 1
(1) Triacylglycerol => 1,2-Diacyl-sn-glycerol. Triacylglycerol + H2O <=> 1,2-Diacyl-sn-glycerol + Fatty acid (R02250, EC 3.1.1.3). Catalysed by triacylglycerol lipase: lipA (DM78_4255), lip (DM78_4609).
(2) 1,2-Diacyl-sn-glycerol => 1-Acylglycerol. 1,2-Diacyl-sn-glycerol + H2O <=> 1-Acylglycerol + Fatty acid (R02687, EC 3.1.1.3). Catalysed by triacylglycerol lipase: lipA, lip.
(3) 1-Acylglycerol => Glycerol. 1-Acylglycerol + H2O <=> Glycerol + Fatty acid (R01351, EC 3.1.1.23). Catalysed by acylglycerol lipase: DM78_1052.

## Further reactions
- 1-Acyl-sn-glycerol 3-phosphate => Phosphatidate. Phosphatidate + CoA <=> 1-Acyl-sn-glycerol 3-phosphate + Acyl-CoA (R02241, EC 2.3.1.51). Catalysed by 1-acyl-sn-glycerol-3-phosphate acyltransferase: DM78_2571, DM78_375.
- Glycerol => sn-Glycerol 3-phosphate. ATP + Glycerol <=> ADP + sn-Glycerol 3-phosphate (R00847, EC 2.7.1.30). Catalysed by glycerol kinase: glpK (DM78_353).
- Acyl phosphate + sn-Glycerol 3-phosphate => 1-Acyl-sn-glycerol 3-phosphate. Acyl phosphate + sn-Glycerol 3-phosphate <=> 1-Acyl-sn-glycerol 3-phosphate + Orthophosphate (R12241, EC 2.3.1.275). Catalysed by acyl phosphate:glycerol-3-phosphate acyltransferase: plsY (DM78_228).
- 1,2-Diacyl-sn-glycerol => Phosphatidate. ATP + 1,2-Diacyl-sn-glycerol <=> ADP + Phosphatidate (R02240, EC 2.7.1.107). Catalysed by diacylglycerol kinase (ATP): DM78_2397.
- 1,2-Diacyl-sn-glycerol => 1,2-Diacyl-3-alpha-D-glucosyl-sn-glycerol. UDP-glucose + 1,2-Diacyl-sn-glycerol <=> UDP + 1,2-Diacyl-3-alpha-D-glucosyl-sn-glycerol (R10850, EC 2.4.1.337). Catalysed by 1,2-diacylglycerol 3-alpha-glucosyltransferase/glucuronosyltransferase: DM78_2396.
- Glycerone => Glycerone phosphate. Phosphoenolpyruvate + Glycerone <=> Pyruvate + Glycerone phosphate (R01012, EC 2.7.1.121). Catalysed by phosphoenolpyruvate---glycerone phosphotransferase subunit DhaK: DM78_4884; phosphoenolpyruvate---glycerone phosphotransferase subunit DhaL: dhaL (DM78_4885).
- D-Glyceraldehyde <=> D-Glycerate. D-Glyceraldehyde + NAD+ + H2O <=> D-Glycerate + NADH + H+ (R01752, EC 1.2.1.3). Catalysed by aldehyde dehydrogenase (NAD+): DM78_1638, DM78_2077.
- D-Glycerate => 2-Phospho-D-glycerate. D-Glycerate + ATP <=> 2-Phospho-D-glycerate + ADP (R08572, EC 2.7.1.165). Catalysed by glycerate 2-kinase: DM78_1788.
- Glycerol <=> D-Glyceraldehyde. Glycerol + NADP+ <=> D-Glyceraldehyde + NADPH + H+ (R01041, EC 1.1.1.2). Catalysed by alcohol dehydrogenase (NADP+): DM78_2712.
- Acyl-[acyl-carrier protein] => Acyl phosphate. Acyl-[acyl-carrier protein] + Orthophosphate <=> Acyl phosphate + Acyl-carrier protein (R12240, EC 2.3.1.274). Catalysed by phosphate acyltransferase: plsX (DM78_1125).

Name of this pathway: Glycerolipid metabolism - Burkholderia mallei 6
KEGG pathway bmae00561
Class: Metabolism > Lipid metabolism

## Modules complete in this genome
- Acylglycerol degradation (M00098)
